Alginate biosynthesis in an organism or community that the file does not name
Subsystem of SRR9205642.asm1 (Gibbons-Lab/2021_microbiome_course_data), a genome-scale metabolic model of an organism or community that the file does not name. It holds 4 reactions and 2 genes.
The model file names no subsystems; reactions are grouped by the subsystem or pathway that their identifiers have in BiGG, VMH, KEGG or MetaCyc, so a group may be only a fragment of its pathway.

1. GDP mannose 6 dehydrogenase (GDPMANNDH)
   GDP-D-mannose + H2O + 2 Nicotinamide adenine dinucleotide → GDP D mannuronate + 3 H+ + 2 Nicotinamide adenine dinucleotide - reduced  (cytosol)
   Genes: k141_44_144

2. Prealginate biosynthesis from KT2440 (PALGSKT)
   5 GDP D mannuronate [cytosol] + H2O [cytosol] → 5 GDP [cytosol] + 5 H+ [periplasm] + Prealginate KT2440 beta 1 4 linked copolymers of beta D mannuronic acid 5 units [periplasm]

3. O Acetylation of Alginate  5 units   acetyl coa dependent (ALGAC5)
   5 Acetyl-CoA [cytosol] + Prealginate KT2440 beta 1 4 linked copolymers of beta D mannuronic acid 5 units [periplasm] → Alginate 5 units of D mannuronate completelly acetylated [periplasm] + 5 Coenzyme A [cytosol]
   Genes: k141_20_133

4. Alginate secretion  AlgE dependent (ALGSex6)
   Alginate 5 units of D mannuronate completelly acetylated [periplasm] → Alginate 5 units of D mannuronate completelly acetylated [extracellular space]